Bacterial secretion system - Treponema sp. OMZ 803
KEGG pathway trp03070
Organism: Treponema sp. OMZ 803 (Prokaryotes > Bacteria > Spirochaetota > Treponema)
Derived from the reference map by orthology, which does not show that the pathway is active here.
Only part of this genome's gene assignments is listed here.
Class: Environmental Information Processing > Membrane transport

Genes
- secA (ABH09_01635): preprotein translocase subunit SecA [K03070; EC 7.4.2.8]
- secD (ABH09_02165): preprotein translocase subunit SecD [K03072]
- secE (ABH09_09430): preprotein translocase subunit SecE [K03073]
- secF (ABH09_02170): preprotein translocase subunit SecF [K03074]
- secG (ABH09_03090): preprotein translocase subunit SecG [K03075]
- secY (ABH09_11310): preprotein translocase subunit SecY [K03076]
- ffh (ABH09_02185): signal recognition particle subunit SRP54 [K03106; EC 3.6.5.4]
- ftsY (ABH09_06095): fused signal recognition particle receptor [K03110]
- yajC (ABH09_02160): preprotein translocase subunit YajC [K03210]
- yidC (ABH09_02140): YidC/Oxa1 family membrane protein insertase [K03217]
